KBase model GCF_000317695.1: Glycerophospholipid metabolism
Organism: Anabaena cylindrica PCC 7122
85 reactions and 12 genes.
The model file names no subsystems; reactions are grouped by the subsystem or pathway that their identifiers have in BiGG, VMH, KEGG or MetaCyc, so a group may be only a fragment of its pathway.

- H2O + 1-Acyl-sn-glycero-3-phosphoethanolamine hexadec-9-enoyl ⇌ H+ + Glycerophosphoethanolamine + hexadecenoate in the cytosol. Lysophospholipase L1 (2-acylglycerophosphoethanolamine, n-C16:1) (periplasm) (EC 3.1.1.5), encoded by ANACY_RS11925.
- H2O + 2-Acyl-sn-glycero-3-phosphoethanolamine dodecanoyl ⇌ H+ + Glycerophosphoethanolamine + ddca in the cytosol. Lysophospholipase L2 (2-acylglycerophosphoethanolamine, n-C12:0) (EC 3.1.1.5), encoded by ANACY_RS11925.
- H2O + L-2-Lysophosphatidylethanolamine ⇌ H+ + Glycerophosphoethanolamine + octadecenoate in the cytosol. Lysophospholipase L1 (2-acylglycerophosphoethanolamine, n-C18:1) (periplasm) (EC 3.1.1.5), encoded by ANACY_RS11925.
- H2O + 2-Acyl-sn-glycero-3-phosphoethanolamine (n-C16:0) ⇌ H+ + Palmitate + Glycerophosphoethanolamine in the cytosol. Lysophospholipase L2 (2-acylglycerophosphoethanolamine, n-C16:0) (EC 3.1.1.5), encoded by ANACY_RS11925.
- H2O + 1-hexadecanoyl-sn-glycerol 3-phosphate ⇌ 2 H+ + Glycerol-3-phosphate + Palmitate in the cytosol. Lysophospholipase L1 (2-acylglycerophosphotidate, n-C16:0) (periplasm) (EC 3.1.1.5), encoded by ANACY_RS11925.
- H2O + 2-dodecanoyl-sn-glycerol 3-phosphate ⇌ 2 H+ + Glycerol-3-phosphate + ddca in the cytosol. Lysophospholipase L2 (2-acylglycerophosphotidate, n-C12:0) (EC 3.1.1.5), encoded by ANACY_RS11925.
- H2O + 1-dodecanoyl-sn-glycerol 3-phosphate ⇌ H+ + Glycerol-3-phosphate + ddca in the cytosol. Lysophospholipase L1 (2-acylglycerophosphotidate, n-C12:0) (periplasm) (EC 3.1.1.5), encoded by ANACY_RS11925.
- H2O + 2-octadec-11-enoyl-sn-glycerol 3-phosphate ⇌ 2 H+ + Glycerol-3-phosphate + octadecenoate in the cytosol. Lysophospholipase L2 (2-acylglycerophosphotidate, n-C18:1) (EC 3.1.1.5), encoded by ANACY_RS11925.
- H2O + 1-octadec-11-enoyl-sn-glycerol 3-phosphate ⇌ 2 H+ + Glycerol-3-phosphate + octadecenoate in the cytosol. Lysophospholipase L1 (2-acylglycerophosphotidate, n-C18:1) (periplasm) (EC 3.1.1.5), encoded by ANACY_RS11925.
- NADP + Glycerol-3-phosphate ⇌ NADPH + H+ + Glycerone-phosphate in the cytosol. sn-Glycerol-3-phosphate:NADP+ 2-oxidoreductase (EC 1.1.1.94), encoded by ANACY_RS14350. KEGG R00844.
- NAD + Glycerol-3-phosphate ⇌ NADH + H+ + Glycerone-phosphate in the cytosol. sn-Glycerol-3-phosphate:NAD+ 2-oxidoreductase (EC 1.1.1.8, 1.1.1.94), encoded by ANACY_RS14350. KEGG R00842.
- H+ + Glycerol-3-phosphate + Octadecanoyl-ACP → ACP + 1-octadecanoyl-sn-glycerol 3-phosphate in the cytosol. glycerol-3-phosphate acyltransferase (C18:0) (EC 2.3.1.15), encoded by ANACY_RS24315 and ANACY_RS25530.
- H2O + 1-octadecanoyl-sn-glycerol 3-phosphate ⇌ H+ + Glycerol-3-phosphate + ocdca in the cytosol. Lysophospholipase L1 (2-acylglycerophosphotidate, n-C18:0) (periplasm) (EC 3.1.1.5), encoded by ANACY_RS11925.
- Glycerol-3-phosphate + CDP-1,2-dihexadecanoylglycerol ⇌ CMP + Phosphatidylglycerophosphate dihexadecanoyl in the cytosol. Phosphatidylglycerol synthase (n-C16:0) (EC 2.7.8.5), encoded by ANACY_RS07950.
- Glycerol-3-phosphate + CDP-1,2-dioctadec-11-enoylglycerol ⇌ CMP + Phosphatidylglycerophosphate dioctadec-11-enoyl in the cytosol. Phosphatidylglycerol synthase (n-C18:1) (EC 2.7.8.5), encoded by ANACY_RS07950.
- H2O + 2-octadecanoyl-sn-glycerol 3-phosphate ⇌ 2 H+ + Glycerol-3-phosphate + ocdca in the cytosol. Lysophospholipase L2 (2-acylglycerophosphotidate, n-C18:0) (EC 3.1.1.5), encoded by ANACY_RS11925.
- H2O + 2-hexadec-9-enoyl-sn-glycerol 3-phosphate ⇌ 2 H+ + Glycerol-3-phosphate + hexadecenoate in the cytosol. Lysophospholipase L2 (2-acylglycerophosphotidate, n-C16:1) (EC 3.1.1.5), encoded by ANACY_RS11925.
- Glycerol-3-phosphate + Dodecanoyl-ACP → ACP + 1-dodecanoyl-sn-glycerol 3-phosphate in the cytosol. glycerol-3-phosphate acyltransferase (C12:0) (EC 2.3.1.15), encoded by ANACY_RS24315 and ANACY_RS25530.
- H+ + Dodecanoyl-ACP + 1-dodecanoyl-sn-glycerol 3-phosphate → ACP + 1,2-didodecanoyl-sn-glycerol 3-phosphate in the cytosol. 1-tetradecanoyl-sn-glycerol 3-phosphate O-acyltransferase (n-C12:0) (EC 2.3.1.51), encoded by ANACY_RS25565.
- CTP + 1,2-didodecanoyl-sn-glycerol 3-phosphate ⇌ PPi + H+ + CDP-1,2-didodecanoylglycerol in the cytosol. CDP-diacylglycerol synthetase (n-C12:0) (EC 2.7.7.41), encoded by ANACY_RS13160.
- Glycerol-3-phosphate + CDP-1,2-didodecanoylglycerol ⇌ CMP + Phosphatidylglycerophosphate didodecanoyl in the cytosol. Phosphatidylglycerol synthase (n-C12:0) (EC 2.7.8.5), encoded by ANACY_RS07950.
- ATP + 1,2-Diacyl-sn-glycerol didodecanoyl ⇌ ADP + 1,2-didodecanoyl-sn-glycerol 3-phosphate in the cytosol. diacylglycerol kinase (n-C12:0) (EC 2.7.1.107), encoded by ANACY_RS23065.
- Glycerol-3-phosphate + CDP-1,2-dioctadecanoylglycerol ⇌ CMP + Phosphatidylglycerophosphate dioctadecanoyl in the cytosol. Phosphatidylglycerol synthase (n-C18:0) (EC 2.7.8.5), encoded by ANACY_RS07950.
- H2O + Phosphatidylglycerophosphate dioctadecanoyl → Phosphate + H+ + Phosphatidylglycerol dioctadecanoyl in the cytosol. phosphatidylglycerol phosphate phosphatase (n-C18:0) (EC 3.1.3.27), no gene assigned.
- H2O + 2-hexadecanoyl-sn-glycerol 3-phosphate ⇌ 2 H+ + Glycerol-3-phosphate + Palmitate in the cytosol. Lysophospholipase L2 (2-acylglycerophosphotidate, n-C16:0) (EC 3.1.1.5), encoded by ANACY_RS11925.
- Glycerol-3-phosphate + Myristoyl-ACP → ACP + 1-tetradecanoyl-sn-glycerol 3-phosphate in the cytosol. glycerol-3-phosphate acyltransferase (C14:0) (EC 2.3.1.15), encoded by ANACY_RS24315 and ANACY_RS25530.
- H+ + Myristoyl-ACP + 1-tetradecanoyl-sn-glycerol 3-phosphate → ACP + 1,2-ditetradecanoyl-sn-glycerol 3-phosphate in the cytosol. 1-tetradecanoyl-sn-glycerol 3-phosphate O-acyltransferase (n-C14:0) (EC 2.3.1.51), encoded by ANACY_RS25565.
- CTP + 1,2-ditetradecanoyl-sn-glycerol 3-phosphate ⇌ PPi + H+ + CDP-1,2-ditetradecanoylglycerol in the cytosol. CDP-diacylglycerol synthetase (n-C14:0) (EC 2.7.7.41), encoded by ANACY_RS13160.
- Glycerol-3-phosphate + CDP-1,2-ditetradecanoylglycerol ⇌ CMP + Phosphatidylglycerophosphate ditetradecanoyl in the cytosol. Phosphatidylglycerol synthase (n-C14:0) (EC 2.7.8.5), encoded by ANACY_RS07950.
- ATP + 1,2-Diacyl-sn-glycerol ditetradecanoyl ⇌ ADP + 1,2-ditetradecanoyl-sn-glycerol 3-phosphate in the cytosol. diacylglycerol kinase (n-C14:0) (EC 2.7.1.107), encoded by ANACY_RS23065.
- H2O + 1-tetradecanoyl-sn-glycerol 3-phosphate ⇌ H+ + Glycerol-3-phosphate + Myristic acid in the cytosol. Lysophospholipase L1 (2-acylglycerophosphotidate, n-C14:0) (periplasm) (EC 3.1.1.5), encoded by ANACY_RS11925.
- 2 H+ + Glycerol-3-phosphate + Octadecenoyl-ACP → ACP + 1-octadec-11-enoyl-sn-glycerol 3-phosphate in the cytosol. glycerol-3-phosphate acyltransferase (C18:1) (EC 2.3.1.15), encoded by ANACY_RS24315 and ANACY_RS25530.
- H+ + Octadecenoyl-ACP + 1-octadec-11-enoyl-sn-glycerol 3-phosphate → ACP + 1,2-dioctadec-11-enoyl-sn-glycerol 3-phosphate in the cytosol. 1-octadec-7-enoyl-sn-glycerol 3-phosphate O-acyltransferase (n-C18:1) (EC 2.3.1.51), encoded by ANACY_RS25565.
- ATP + 1,2-Diacyl-sn-glycerol dioctadec-11-enoyl ⇌ ADP + 1,2-dioctadec-11-enoyl-sn-glycerol 3-phosphate in the cytosol. diacylglycerol kinase (n-C18:1) (EC 2.7.1.107), encoded by ANACY_RS23065.
- CTP + 1,2-dioctadec-11-enoyl-sn-glycerol 3-phosphate ⇌ PPi + H+ + CDP-1,2-dioctadec-11-enoylglycerol in the cytosol. CDP-diacylglycerol synthetase (n-C18:1) (EC 2.7.7.41), encoded by ANACY_RS13160.
- Glycerol-3-phosphate + CDP-1,2-ditetradec-7-enoylglycerol ⇌ CMP + Phosphatidylglycerophosphate ditetradec-7-enoyl in the cytosol. Phosphatidylglycerol synthase (n-C14:1) (EC 2.7.8.5), encoded by ANACY_RS07950.
- H2O + 2-tetradecanoyl-sn-glycerol 3-phosphate ⇌ 2 H+ + Glycerol-3-phosphate + Myristic acid in the cytosol. Lysophospholipase L2 (2-acylglycerophosphotidate, n-C14:0) (EC 3.1.1.5), encoded by ANACY_RS11925.
- 2 H+ + Glycerol-3-phosphate + Tetradecenoyl-ACP → ACP + 1-tetradec-7-enoyl-sn-glycerol 3-phosphate in the cytosol. glycerol-3-phosphate acyltransferase (C14:1) (EC 2.3.1.15), encoded by ANACY_RS24315 and ANACY_RS25530.
- H2O + 1-tetradec-7-enoyl-sn-glycerol 3-phosphate → 2 H+ + Glycerol-3-phosphate + tetradecenoate in the cytosol. Lysophospholipase L1 (2-acylglycerophosphotidate, n-C14:1) (periplasm) (EC 3.1.1.5), encoded by ANACY_RS11925.
- 2 H+ + Glycerol-3-phosphate + Hexadecenoyl-ACP → ACP + 1-hexadec-9-enoyl-sn-glycerol 3-phosphate in the cytosol. glycerol-3-phosphate acyltransferase (C16:1) (EC 2.3.1.15), encoded by ANACY_RS24315 and ANACY_RS25530.
- H+ + Hexadecenoyl-ACP + 1-hexadec-9-enoyl-sn-glycerol 3-phosphate → ACP + 1,2-dihexadec-9-enoyl-sn-glycerol 3-phosphate in the cytosol. 1-hexadec-7-enoyl-sn-glycerol 3-phosphate O-acyltransferase (n-C16:1) (EC 2.3.1.51), encoded by ANACY_RS25565.
- CTP + 1,2-dihexadec-9-enoyl-sn-glycerol 3-phosphate ⇌ PPi + H+ + CDP-1,2-dihexadec-9-enoylglycerol in the cytosol. CDP-diacylglycerol synthetase (n-C16:1) (EC 2.7.7.41), encoded by ANACY_RS13160.
- Glycerol-3-phosphate + CDP-1,2-dihexadec-9-enoylglycerol ⇌ CMP + Phosphatidylglycerophosphate dihexadec-9-enoyl in the cytosol. Phosphatidylglycerol synthase (n-C16:1) (EC 2.7.8.5), encoded by ANACY_RS07950.
- ATP + 1,2-Diacyl-sn-glycerol dihexadec-9-enoyl ⇌ ADP + 1,2-dihexadec-9-enoyl-sn-glycerol 3-phosphate in the cytosol. diacylglycerol kinase (n-C16:1) (EC 2.7.1.107), encoded by ANACY_RS23065.
- H2O + 1-hexadec-9-enoyl-sn-glycerol 3-phosphate ⇌ 2 H+ + Glycerol-3-phosphate + hexadecenoate in the cytosol. Lysophospholipase L1 (2-acylglycerophosphotidate, n-C16:1) (periplasm) (EC 3.1.1.5), encoded by ANACY_RS11925.
- 2 H+ + Glycerol-3-phosphate + Palmitoyl-ACP → ACP + 1-hexadecanoyl-sn-glycerol 3-phosphate in the cytosol. glycerol-3-phosphate acyltransferase (C16:0) (EC 2.3.1.15), encoded by ANACY_RS24315 and ANACY_RS25530.
- H+ + Palmitoyl-ACP + 1-hexadecanoyl-sn-glycerol 3-phosphate → ACP + 1,2-dihexadecanoyl-sn-glycerol 3-phosphate in the cytosol. 1-hexadecanoyl-sn-glycerol 3-phosphate O-acyltransferase (n-C16:0) (EC 2.3.1.51), encoded by ANACY_RS25565.
- ATP + 1,2-Diacyl-sn-glycerol dihexadecanoyl ⇌ ADP + 1,2-dihexadecanoyl-sn-glycerol 3-phosphate in the cytosol. diacylglycerol kinase (n-C16:0) (EC 2.7.1.107), encoded by ANACY_RS23065.
- CTP + 1,2-dihexadecanoyl-sn-glycerol 3-phosphate ⇌ PPi + H+ + CDP-1,2-dihexadecanoylglycerol in the cytosol. CDP-diacylglycerol synthetase (n-C16:0) (EC 2.7.7.41), encoded by ANACY_RS13160.
- H2O + 1-Acyl-sn-glycero-3-phosphoglycerol hexadec-9-enoyl ⇌ H+ + Glycerophosphoglycerol + hexadecenoate in the cytosol. Lysophospholipase L1 (2-acylglycerophosphoglycerol, n-C16:1) (periplasm) (EC 3.1.1.5), encoded by ANACY_RS11925.
- H2O + Glycerophosphoglycerol → H+ + Glycerol-3-phosphate + Glycerol in the cytosol. Glycerophosphodiester phosphodiesterase (Glycerophosphoglycerol) (EC 3.1.4.46), encoded by ANACY_RS24550 and ANACY_RS24525 and ANACY_RS24535 and ANACY_RS15830.
- H2O + 2-Acyl-sn-glycero-3-phosphoglycerol dodecanoyl ⇌ H+ + ddca + Glycerophosphoglycerol in the cytosol. Lysophospholipase L2 (2-acylglycerophosphoglycerol, n-C12:0) (EC 3.1.1.5), encoded by ANACY_RS11925.
- H2O + 1-Acyl-sn-glycero-3-phosphoethanolamine dodecanoyl ⇌ H+ + Glycerophosphoethanolamine + ddca in the cytosol. Lysophospholipase L1 (2-acylglycerophosphoethanolamine, n-C12:0) (periplasm) (EC 3.1.1.5), encoded by ANACY_RS11925.
- H2O + 2-Acyl-sn-glycero-3-phosphoethanolamine octadec-11-enoyl ⇌ H+ + Glycerophosphoethanolamine + octadecenoate in the cytosol. Lysophospholipase L2 (2-acylglycerophosphoethanolamine, n-C18:1) (EC 3.1.1.5), encoded by ANACY_RS11925.
- H2O + 2-Acyl-sn-glycero-3-phosphoethanolamine tetradecanoyl ⇌ H+ + Glycerophosphoethanolamine + Myristic acid in the cytosol. Lysophospholipase L2 (2-acylglycerophosphoethanolamine, n-C14:0) (EC 3.1.1.5), encoded by ANACY_RS11925.
- H2O + 2-Acyl-sn-glycero-3-phosphoethanolamine (n-C18:0) ⇌ H+ + Glycerophosphoethanolamine + ocdca in the cytosol. Lysophospholipase L2 (2-acylglycerophosphoethanolamine, n-C18:0) (EC 3.1.1.5), encoded by ANACY_RS11925.
- H2O + 1-Acyl-sn-glycero-3-phosphoethanolamine tetradecanoyl ⇌ H+ + Glycerophosphoethanolamine + Myristic acid in the cytosol. Lysophospholipase L1 (2-acylglycerophosphoethanolamine, n-C14:0) (periplasm) (EC 3.1.1.5), encoded by ANACY_RS11925.
- H2O + Glycerophosphoethanolamine → H+ + Glycerol-3-phosphate + Aminoethanol in the cytosol. sn-Glycero-3-phosphoethanolamine glycerophosphohydrolase (EC 3.1.4.2, 3.1.4.46), encoded by ANACY_RS24550 and ANACY_RS24535 and ANACY_RS24525 and ANACY_RS15830. KEGG R01470.
- H2O + 1-Acyl-sn-glycero-3-phosphoethanolamine hexadecanoyl ⇌ H+ + Palmitate + Glycerophosphoethanolamine in the cytosol. Lysophospholipase L1 (2-acylglycerophosphoethanolamine, n-C16:0) (periplasm) (EC 3.1.1.5), encoded by ANACY_RS11925.
- H2O + 1-Acyl-sn-glycero-3-phosphoglycerol hexadecanoyl ⇌ H+ + Palmitate + Glycerophosphoglycerol in the cytosol. Lysophospholipase L1 (2-acylglycerophosphoglycerol, n-C16:0) (periplasm) (EC 3.1.1.5), encoded by ANACY_RS11925.
- H2O + 2-Acyl-sn-glycero-3-phosphoglycerol hexadecanoyl ⇌ H+ + Palmitate + Glycerophosphoglycerol in the cytosol. Lysophospholipase L2 (2-acylglycerophosphoglycerol, n-C16:0) (EC 3.1.1.5), encoded by ANACY_RS11925.
- H2O + 1-Acyl-sn-glycero-3-phosphoglycerol octadecanoyl ⇌ H+ + ocdca + Glycerophosphoglycerol in the cytosol. Lysophospholipase L1 (2-acylglycerophosphoglycerol, n-C18:0) (periplasm) (EC 3.1.1.5), encoded by ANACY_RS11925.
- H2O + 2-Acyl-sn-glycero-3-phosphoglycerol octadecanoyl ⇌ H+ + ocdca + Glycerophosphoglycerol in the cytosol. Lysophospholipase L2 (2-acylglycerophosphoglycerol, n-C18:0) (EC 3.1.1.5), encoded by ANACY_RS11925.
- H2O + 1-Acyl-sn-glycero-3-phosphoglycerol tetradec-7-enoyl ⇌ H+ + Glycerophosphoglycerol + tetradecenoate in the cytosol. Lysophospholipase L1 (2-acylglycerophosphoglycerol, n-C14:1) (periplasm) (EC 3.1.1.5), encoded by ANACY_RS11925.
- H2O + 2-Acyl-sn-glycero-3-phosphoglycerol tetradecanoyl ⇌ H+ + Glycerophosphoglycerol + Myristic acid in the cytosol. Lysophospholipase L2 (2-acylglycerophosphoglycerol, n-C14:0) (EC 3.1.1.5), encoded by ANACY_RS11925.
- H2O + 2-Acyl-sn-glycero-3-phosphoglycerol octadec-11-enoyl ⇌ H+ + Glycerophosphoglycerol + octadecenoate in the cytosol. Lysophospholipase L2 (2-acylglycerophosphoglycerol, n-C18:1) (EC 3.1.1.5), encoded by ANACY_RS11925.
- H2O + 1-Acyl-sn-glycero-3-phosphoglycerol dodecanoyl ⇌ H+ + ddca + Glycerophosphoglycerol in the cytosol. Lysophospholipase L1 (2-acylglycerophosphoglycerol, n-C12:0) (periplasm) (EC 3.1.1.5), encoded by ANACY_RS11925.
- H2O + 1-Acyl-sn-glycero-3-phosphoglycerol tetradecanoyl ⇌ H+ + Glycerophosphoglycerol + Myristic acid in the cytosol. Lysophospholipase L1 (2-acylglycerophosphoglycerol, n-C14:0) (periplasm) (EC 3.1.1.5), encoded by ANACY_RS11925.
- H2O + 1-Acyl-sn-glycero-3-phosphoglycerol octadec-11-enoyl ⇌ H+ + Glycerophosphoglycerol + octadecenoate in the cytosol. Lysophospholipase L1 (2-acylglycerophosphoglycerol, n-C18:1) (periplasm) (EC 3.1.1.5), encoded by ANACY_RS11925.
- H2O + 2-Acyl-sn-glycero-3-phosphoglycerol hexadec-9-enoyl ⇌ H+ + Glycerophosphoglycerol + hexadecenoate in the cytosol. Lysophospholipase L2 (2-acylglycerophosphoglycerol, n-C16:1) (EC 3.1.1.5), encoded by ANACY_RS11925.
- H2O + 2-Acyl-sn-glycero-3-phosphoethanolamine hexadec-9-enoyl ⇌ H+ + Glycerophosphoethanolamine + hexadecenoate in the cytosol. Lysophospholipase L2 (2-acylglycerophosphoethanolamine, n-C16:1) (EC 3.1.1.5), encoded by ANACY_RS11925.
- H2O + 1-Acyl-sn-glycero-3-phosphoethanolamine tetradec-7-enoyl ⇌ H+ + Glycerophosphoethanolamine + tetradecenoate in the cytosol. Lysophospholipase L1 (2-acylglycerophosphoethanolamine, n-C14:1) (periplasm) (EC 3.1.1.5), encoded by ANACY_RS11925.
- H+ + Tetradecenoyl-ACP + 1-tetradec-7-enoyl-sn-glycerol 3-phosphate → ACP + 1,2-ditetradec-7-enoyl-sn-glycerol 3-phosphate in the cytosol. 1-tetradec-7-enoyl-sn-glycerol 3-phosphate O-acyltransferase (n-C14:1) (EC 2.3.1.51), encoded by ANACY_RS25565.
- ATP + 1,2-Diacyl-sn-glycerol ditetradec-7-enoyl ⇌ ADP + 1,2-ditetradec-7-enoyl-sn-glycerol 3-phosphate in the cytosol. diacylglycerol kinase (n-C14:1) (EC 2.7.1.107), encoded by ANACY_RS23065.
- CTP + 1,2-ditetradec-7-enoyl-sn-glycerol 3-phosphate ⇌ PPi + H+ + CDP-1,2-ditetradec-7-enoylglycerol in the cytosol. CDP-diacylglycerol synthetase (n-C14:1) (EC 2.7.7.41), encoded by ANACY_RS13160.
- 2 H+ + Octadecanoyl-ACP + 1-octadecanoyl-sn-glycerol 3-phosphate → ACP + 1,2-dioctadecanoyl-sn-glycerol 3-phosphate in the cytosol. 1-octadecanoyl-sn-glycerol 3-phosphate O-acyltransferase (n-C18:0) (EC 2.3.1.51), encoded by ANACY_RS25565.
- CTP + 1,2-dioctadecanoyl-sn-glycerol 3-phosphate ⇌ PPi + H+ + CDP-1,2-dioctadecanoylglycerol in the cytosol. CDP-diacylglycerol synthetase (n-C18:0) (EC 2.7.7.41), encoded by ANACY_RS13160.
- L-Serine + CDP-1,2-dioctadecanoylglycerol → CMP + 2 H+ + phosphatidylserine dioctadecanoyl in the cytosol. Phosphatidylserine syntase (n-C18:0) (EC 2.7.8.8), no gene assigned.
- 2 H+ + phosphatidylserine dioctadecanoyl → CO2 + phosphatidylethanolamine dioctadecanoyl in the cytosol. Phosphatidylserine decarboxylase (n-C18:0) (EC 4.1.1.65), no gene assigned.
- ATP + 1,2-Diacyl-sn-glycerol dioctadecanoyl ⇌ ADP + 1,2-dioctadecanoyl-sn-glycerol 3-phosphate in the cytosol. diacylglycerol kinase (n-C18:0) (EC 2.7.1.107), encoded by ANACY_RS23065.
- H2O + Glycerophosphocholine → H+ + Glycerol-3-phosphate + Choline in the cytosol. sn-Glycero-3-phosphocholine glycerophosphohydrolase (EC 3.1.4.2, 3.1.4.46), encoded by ANACY_RS24550 and ANACY_RS24525 and ANACY_RS24535 and ANACY_RS15830. KEGG R01030.
- H2O + 2-Acyl-sn-glycero-3-phosphoglycerol tetradec-7-enoyl → H+ + Glycerophosphoglycerol + tetradecenoate in the cytosol. Lysophospholipase L2 (2-acylglycerophosphoglycerol, n-C14:1) (EC 3.1.1.5), encoded by ANACY_RS11925.
- H2O + 2-Acyl-sn-glycero-3-phosphoethanolamine tetradec-7-enoyl → H+ + Glycerophosphoethanolamine + tetradecenoate in the cytosol. Lysophospholipase L2 (2-acylglycerophosphoethanolamine, n-C14:1) (EC 3.1.1.5), encoded by ANACY_RS11925.
- H2O + H+ + L-2-Lysophosphatidylethanolamine → Glycerophosphoethanolamine + ocdca in the cytosol. Lysophospholipase L1 (2-acylglycerophosphoethanolamine, n-C18:0) (periplasm) (EC 3.1.1.5), encoded by ANACY_RS11925.
- H2O + 2-tetradec-7-enoyl-sn-glycerol 3-phosphate → 2 H+ + Glycerol-3-phosphate + tetradecenoate in the cytosol. Lysophospholipase L2 (2-acylglycerophosphotidate, n-C14:1) (EC 3.1.1.5), encoded by ANACY_RS11925.